# Cardiolipin Biosynthesis CL(18:2(9Z,12Z)/16:1(9Z)/14:0/22:5(4Z,7Z,10Z,13Z,16Z)) (SMP0656916)

Organism: Rattus norvegicus
Category: Metabolite Pathway / Metabolic
Propagated by homology from SMP0217026

## Description
Cardiolipin (CL) is an important component of the inner mitochondrial membrane where it constitutes about 20% of the total lipid composition. It is essential for the optimal function of numerous enzymes that are involved in mitochondrial energy metabolism (Wikipedia). Cardiolipin biosynthesis occurs mainly in the mitochondria, but there also exists an alternative synthesis route for CDP-diacylglycerol that takes place in the endoplasmic reticulum. This second route may supplement this pathway. All membrane-localized enzymes are coloured dark green in the image. First, dihydroxyacetone phosphate (or glycerone phosphate) from glycolysis is used by the cytosolic enzyme glycerol-3-phosphate dehydrogenase [NAD(+)] to synthesize sn-glycerol 3-phosphate. Second, the mitochondrial outer membrane enzyme glycerol-3-phosphate acyltransferase esterifies an acyl-group to the sn-1 position of sn-glycerol 3-phosphate to form 1-acyl-sn-glycerol 3-phosphate (lysophosphatidic acid or LPA). Third, the enzyme 1-acyl-sn-glycerol-3-phosphate acyltransferase converts LPA into phosphatidic acid (PA or 1,2-diacyl-sn-glycerol 3-phosphate) by esterifying an acyl-group to the sn-2 position of the glycerol backbone. PA is then transferred to the inner mitochondrial membrane to continue cardiolipin synthesis. Fourth, magnesium-dependent phosphatidate cytidylyltransferase catalyzes the conversion of PA into CDP-diacylglycerol. Fifth, CDP-diacylglycerol--glycerol-3-phosphate 3-phosphatidyltransferase synthesizes phosphatidylglycerophosphate (PGP). Sixth, phosphatidylglycerophosphatase and protein-tyrosine phosphatase dephosphorylates PGP to form phosphatidylglycerol (PG). Last, cardiolipin synthase catalyzes the synthesis of cardiolipin by transferring a phosphatidyl group from a second CDP-diacylglycerol to PG. It requires a divalent metal cation cofactor.

## References
PMID 15057822, PMID 22673903, PMID 15489334, PMID 15632090